One subsystem of iCBI665 (EarthToMooney/scRBA), a genome-scale metabolic model of an organism or community that the file does not name: 5 reactions and 5 genes.
The model file names no subsystems; reactions are grouped by the subsystem or pathway that their identifiers have in BiGG, VMH, KEGG or MetaCyc, so a group may be only a fragment of its pathway.

1. Phosphoserine phosphatase, EC 3.1.3.3
   H2O + phosphoserine → Phosphate + L Serine  (cytosol_0)
   Genes: Unknown
   KEGG R00582

2. Serine--glyoxylate aminotransferase, EC 2.6.1.45
   Glyoxalate + L Serine → Glycine + Hydroxypyruvate  (cytosol_0)
   Genes: CLO1313_RS09935_CDS_1
   Rhea 19125, 19126, 19127, 19128; KEGG R00588; MetaNetX MNXR5465

3. ATP:(R)-glycerate 3-phosphotransferase, EC 2.7.1.31
   ATP + Glycerate → H plus + ADP + 3 Phosphoglycerate  (cytosol_0)
   Genes: CLO1313_RS11965_CDS_1
   Rhea 23516, 23517, 23518, 23519; KEGG R01514; MetaNetX MNXR2756

4. Phosphoglycerate dehydrogenase, EC 1.1.1.95
   NAD + 3 Phosphoglycerate → H plus + NADH + 3 Phosphonooxypyruvate  (cytosol_0)
   Genes: CLO1313_RS02985_CDS_1
   Rhea 12641, 12642, 12643, 12644; KEGG R01513; MetaNetX MNXR4184

5. Phosphoserine aminotransferase, EC 2.6.1.52
   2 Oxoglutarate + phosphoserine ⇌ L Glutamate + 3 Phosphonooxypyruvate  (cytosol_0)
   Genes: CLO1313_RS09770_CDS_1
   Rhea 14329, 14330, 14331, 14332; KEGG R04173; MetaNetX MNXR32268

Genes: Unknown, CLO1313_RS09935_CDS_1, CLO1313_RS02985_CDS_1, CLO1313_RS11965_CDS_1, CLO1313_RS09770_CDS_1

Subsystem: Glycine, serine and threonine metabolism